Reactions with no subsystem in Leptotrichia trevisanii
Subsystem of 109328.8 (emmamglass/ProbioticsAndWomensHealth), a genome-scale metabolic model of Leptotrichia trevisanii. It holds 72 reactions and 82 genes.
Identifiers like non:NOS3756_29020 are KEGG genes, often of other species, which seem to stand in for this genome's matching genes.

- N-Acetylmuramoyl-Ala + H2O ⇌ N-Acetyl-D-muramoate + L-Alanine in the cytosol. N-Acetylmuramoyl-Ala amidohydrolase (EC 3.5.1.28), encoded by non:NOS3756_29020 or lte:JMUB4039_2306 or roc:HF520_02550 or apak:AP3564_18715 or exu:ESP131_15680 or fnu:FN0164 or btn:BTF1_32901 or cbol:CGC65_22710 or sgy:Sgly_1501 or lte:JMUB4039_0059 or asb:RATSFB_0177 or cth:Cthe_0605.
- 0.5 L-Alanine + 0.25 L-Arginine + 0.5 L-Asparagine + 0.5 L-Aspartate + 0.05 L-Cysteine + 0.25 L-Glutamine + 0.5 L-Glutamate + 0.5 Glycine + 0.05 L-Histidine + 0.5 L-Isoleucine + 0.5 L-Leucine + 0.5 L-Lysine + 0.25 L-Methionine + 0.5 L-Phenylalanine + 0.25 L-Proline + 0.5 L-Serine + 0.5 L-Threonine + 0.05 L-Tryptophan + 0.25 L-Tyrosine + 0.5 L-Valine + H2O + 20 ATP → Protein biosynthesis + 20 ADP + 20 Phosphate in the cytosol. Protein biosynthesis, no gene assigned.
- 0.4 Protein biosynthesis + 0.15 RNA transcription + 0.05 DNA replication + 0.05 Lipid + 0.2 Cofactor Pool + 20 H2O + 20 ATP → Biomass + 20 ADP + 20 Phosphate in the cytosol. Biomass Reaction, no gene assigned.
- cellobiose 6-phoshate + H2O ⇌ beta-D-Glucose + beta-D-Glucose 6-phosphate in the cytosol. 6-Phospho-Beta-D-Glucosyl-(1->4)-D-Glucose 6-Phosphoglucohydrolase (EC 3.2.1.86), encoded by lte:JMUB4039_1712 or lhf:JCM16775_1545 or lwd:JCM16777_2114 or lhg:JMUB5056_1297 or sof:NCTC11214_02786 or lte:JMUB4039_0156 or lte:JMUB4039_1714.
- Base Q + tRNA guanine ⇌ tRNA queuine + Guanine in the cytosol. tRNA-guanine:queuine tRNA-ribosyltransferase (EC 2.4.2.29), encoded by lte:JMUB4039_0643 or psf:PSE_3210.
- ATP + D-Fructose ⇌ D-fructose-6-phosphate + ADP + H+ in the cytosol. Fructokinase (EC 2.7.1.1, 2.7.1.4), encoded by lte:JMUB4039_1729.
- H2S + 3 H2O + NADP ⇌ Sulfite + NADPH + 5 H+ in the cytosol. Hydrogen Sulfide Nadp Oxidoreductase, encoded by lte:JMUB4039_1220 or lte:JMUB4039_1219 or lte:JMUB4039_1221.
- H2S2O3 + O-Acetyl-L-serine + trdrd ⇌ Acetate + H+ + Sulfite + L-Cysteine + trdox in the cytosol. O3-Acetyl-L-serine acetate-lyase (adding hydrogen sulfide) (EC 2.5.1.47, 2.5.1.49), encoded by lte:JMUB4039_0124.
- Cyanoglycoside + H2O ⇌ Cyanohydrin + D-Glucose in the cytosol. Cyanoglycoside glucohydrolase (EC 3.2.1.21), encoded by salh:HMF8227_00894.
- Galactose + D-Glucose → LACT + H2O in the cytosol. B-Galactosidase (EC 3.2.1.108, 3.2.1.23), encoded by lacy:A4V08_16565.
- H2O + 2 NAD + L-Histidinol ⇌ 2 NADH + 3 H+ + L-Histidine in the cytosol. Histidinol dehydrogenase (EC 1.1.1.23), encoded by lte:JMUB4039_1347.
- 2 S-Adenosyl-L-methionine + Cobalt-precorrin 6B ⇌ Cobalt-precorrin 8 + CO2 + 2 S-Adenosyl-homocysteine + H+ in the cytosol. precorrin-6Y C5,15-methyltransferase (decarboxylating) (EC 2.1.1.132), encoded by lte:JMUB4039_1980 or lte:JMUB4039_1862 or ful:C4N20_15065.
- CTP + tRNA with a 3' cytidine ⇌ tRNA with a 3' CC + PPi + H+ in the cytosol. CTP:tRNA cytidylyltransferase (EC 2.7.7.72), encoded by lte:JMUB4039_1674 or cni:Calni_0967.
- tRNA with a 3' CC + ATP ⇌ tRNA with a 3' CCA end + PPi + H+ in the cytosol. ATP:tRNA adenylyltransferase (EC 2.7.7.72), encoded by lte:JMUB4039_1674 or cni:Calni_0967.
- N-Acetyl-beta-D-glucosamine + ATP ⇌ 2-acetamido-2-deoxy-1-O-phosphonato-alpha-D-glucopyranose + ADP + H+ in the cytosol. ATP:N-acetyl-D-glucosamine 1-phosphotransferase (EC 2.7.1.162), encoded by hdi:HDIA_0030 or mro:MROS_1678.
- Purine + Ribose 1-phosphate → Nebularine + Phosphate in the cytosol. Purine-Nucleoside:Phosphate Ribosyltransferase (EC 2.4.2.1), encoded by lte:JMUB4039_1054.
- NADH + H+ + Oxidized glutathione ⇌ NAD + 2 GSH in the cytosol. glutathione-disulfide reductase (EC 1.8.1.7), encoded by llm:llmg_2331.
- tRNA uridine + C15812 + ATP ⇌ tRNA containing s2U + C15811 + PPi + AMP in the cytosol. [enzyme]-S-sulfanylcysteine:tRNA-uridine sulfurtransferase(ATP-hydrolysing) (EC 2.8.1.4), encoded by lhf:JCM16775_1400 or lte:JMUB4039_0519.
- Adenylylselenate + ATP ⇌ 3'-Phosphoadenylylselenate + ADP + H+ in the cytosol. ATP:adenylylsulfate 3'-phosphotransferase (EC 2.7.1.25), encoded by pmob:HG718_01310 or xau:Xaut_1400 or pla:Plav_3064 or nde:NIDE0411.
- (2Z,6Z,10Z,14Z,18Z,22Z,26Z,30Z,34E,38E)-3,7,11,15,19,23,27,31,35,39,43-undecamethyltetratetraconta-2,6,10,14,18,22,26,30,34,38,42-undecaen-1-yl phosphate + UDP-glucose ⇌ alpha-D-Glucopyranosyl-diphospho-ditrans,octacis-undecaprenol + UMP in the cytosol. UDP-glucose:ditrans,octacis-undecaprenyl-phosphate glucose phosphotransferase (EC 2.7.8.31), encoded by pbor:BSF38_00473 or xfa:XF_2367.
- dTDPglucose ⇌ dTDP-galactose in the cytosol. dTDPglucose 4-epimerase (EC 5.1.3.2), encoded by lte:JMUB4039_0108 or lte:JMUB4039_2136.
- NAD + Dihydrolipoamide ⇌ Lipoamide + NADH + H+ in the cytosol. Dihydrolipoamide Dehydrogenase (EC 1.8.1.4), encoded by lte:JMUB4039_0651.
- H+ + 3-Methyl-2-oxobutanoate + Lipoamide → S-(2-Methylpropionyl)-dihydrolipoamide + CO2 in the cytosol. 3-Methyl-2-Oxobutanoate:Lipoamide Oxidoreductase(Decarboxylating And Acceptor-2-Methylpropanoylating) (EC 1.2.4.4), encoded by vbl:L21SP4_02476.
- 2-Oxo-3-methylvalerate + H+ + Lipoamide ⇌ S-(2-Methylbutanoyl)-dihydrolipoamide + CO2 in the cytosol. 2-oxoisovalerate dehydrogenase, putative / 3-methyl-2-oxobutanoate dehydrogenase, putative / branched-chain alpha-keto acid dehydrogenase E1 alpha subunit, putative (EC 1.2.4.4), encoded by vbl:L21SP4_02476.
- Pyruvate + H+ + Lipoamide → CO2 + S-Acetyldihydrolipoamide in the cytosol. PYRUVATEDECARB-RXN (EC 1.2.4.1), encoded by lba:Lebu_0542 or lba:Lebu_0541.
- Selenomethionine + H2O + ATP ⇌ Se-Adenosylselenomethionine + Phosphate + PPi + H+ in the cytosol. Atp:L-Selenomethione S-Adenosyltransferase (EC 2.5.1.6), encoded by lte:JMUB4039_1145.
- Starch ⇌ Dextrin in the cytosol. Alpha-Amylase, Amy3, Putative / 1,4-Alpha-D-Glucan Glucanohydrolase, Putative (EC 3.2.1.1), encoded by lte:JMUB4039_1102 or lte:JMUB4039_0413.
- 2-Oxobutyrate + 2-Hydroxyethyl-ThPP ⇌ 2-Aceto-2-hydroxybutanoate + TPP in the cytosol. (S)-2-Aceto-2-hydroxybutanoate pyruvate-lyase (carboxylating) (EC 2.2.1.6), encoded by lhf:JCM16775_1012 or lte:JMUB4039_0681.
- 2-Hydroxyethyl-ThPP + Pyruvate ⇌ (2S)-2-hydroxy-2-methyl-3-oxobutanoate + TPP in the cytosol. (S)-2-Acetolactate pyruvate-lyase (carboxylating) (EC 2.2.1.6), encoded by lhf:JCM16775_1012 or lte:JMUB4039_0681.
- Pyruvate + 2-Hydroxyethyl-ThPP ⇌ TPP + ALCTT in the cytosol. 2-Acetolactate pyruvate-lyase (carboxylating) (EC 2.2.1.6), encoded by lhf:JCM16775_1012 or lte:JMUB4039_0681.
- Vitamin K + NADH + H+ ⇌ Reduced Vitamin K + NAD in the cytosol. NADH:(quinone-acceptor) oxidoreductase (EC 1.6.5.2), encoded by leo:AMK43_08075 or bcz:BCE33L3128 or lte:JMUB4039_1855 or nth:Nther_0880.
- 2 GTP ⇌ cdiGMP + 2 PPi + 2 H+ in the cytosol. Pled (EC 2.7.7.65), encoded by mbu:Mbur_1899 or slac:SKTS_23530 or mev:Metev_1159 or asoc:CB4_03438 or ddf:DEFDS_0740 or dap:Dacet_1843 or kst:KSMBR1_1896.
- H2O + Adenosine 3-5-bisphosphate → Phosphate + AMP in the cytosol. 3'(2'),5'-BISPHOSPHATE-NUCLEOTIDASE-RXN (EC 3.1.3.7), encoded by lte:JMUB4039_0287 or dal:Dalk_2742.
- Monocarboxylic acid amide + H2O ⇌ NH3 + Carboxylic acid in the cytosol. Monocarboxylic acid amide amidohydrolase (EC 3.5.1.4), encoded by lagg:B0E33_10030.
- 1,2-Diacyl-3-O-(alpha-D-glucopyranosyl)-sn-glycerol + UDP-glucose ⇌ Glcalpha1->2Glcalpha1->3acyl2Gro + UDP in the cytosol. Udp-Glucose:1,2-Diacyl-3-O-(Alpha-D-Glucopyranosyl)-Sn-Glycerol (1->2) Glucosyltransferase (EC 2.4.1.208), encoded by lte:JMUB4039_2205.
- Citrate ⇌ Isocitrate in the cytosol. Aconitate Hydratase, Glyoxysome (EC 4.2.1.3), encoded by lte:JMUB4039_1562 or hyf:DTO96_101282.
- 4 Cytochrome c2+ + O2 + 4 H+ ⇌ 4 Cytochrome c3+ + 2 H2O in the cytosol. Cytochrome C Oxidase (EC 1.7.2.1, 1.9.3.1), encoded by hhy:Halhy_4875.
- 3 O2 + 12 H+ + 4 Cytochrome c2+ ⇌ 6 H2O + 4 Cytochrome c3+ in the cytosol. Ferrocytochrome C Oxygen Oxidoreductase, no gene assigned.
- L-2-Amino-4-(hydroxymethylphosphinyl)butanoate + Acetyl-CoA ⇌ N-Acetylphinothricin + CoA + H+ in the cytosol. acetyl-CoA:phosphinothricin N-acetyltransferase (EC 2.3.1.183), encoded by strc:AA958_19955.
- D-Glucuronyl-N-acetyl-1,3-beta-D-galactosaminylproteoglycan + UDP-N-acetyl-D-galactosamine ⇌ N-Acetyl-beta-D-galactosaminyl-1,4-beta-D-glucuronyl-N-acetyl-1,3- beta-D-galactosaminylproteoglycan + UDP in the cytosol. Udp-N-Acetyl-D-Galactosamine:D-Glucuronyl-N-Acetyl-1,3-Beta-D-Galactosaminylproteoglycan Beta-1,4-N-Acetylgalactosaminyltransferase (EC 2.4.1.175), encoded by ag:BAC00523.
- N-Acetyl-beta-D-galactosaminyl-(1->4)-beta-D- glucuronosylproteoglycan + UDPglucuronate ⇌ beta-D-Glucuronosyl-(1->3)-N-acetyl-beta-D-galactosaminyl-(1->4)- beta-D-glucuronosylproteoglycan + UDP in the cytosol. Alpha-D-Glucuronate:N-Acetyl-Beta-D-Galactosaminyl-(1->4)-Beta-D-Glucuronosyl-Proteoglycan 3-Beta-Glucuronosyltransferase (EC 2.4.1.226), encoded by ag:BAC00523.
- CDP-1,2-ditetradecanoylglycerol + H2O ⇌ 1,2-ditetradecanoyl-sn-glycerol 3-phosphate + CMP + H+ in the cytosol. CDP-Diacylglycerol pyrophostatase (n-C14:0) (EC 3.6.1.26), no gene assigned.
- 1,2-Diacyl-sn-glycerol ditetradecanoyl + ATP ⇌ ADP + 1,2-ditetradecanoyl-sn-glycerol 3-phosphate in the cytosol. diacylglycerol kinase (n-C14:0) (EC 2.7.1.107), no gene assigned.
- H2O + 1,2-ditetradecanoyl-sn-glycerol 3-phosphate ⇌ 2-tetradecanoyl-sn-glycerol 3-phosphate + H+ + Myristic acid in the cytosol. Phospholipase A1 (phosphatidate, n-C14:0) (periplasm) (EC 3.1.1.32), no gene assigned.
- H2O + 2-tetradecanoyl-sn-glycerol 3-phosphate ⇌ 2 H+ + Glycerol-3-phosphate + Myristic acid in the cytosol. Lysophospholipase L2 (2-acylglycerophosphotidate, n-C14:0) (EC 3.1.1.5), no gene assigned.
- CDP-1,2-dihexadecanoylglycerol + Glycerol-3-phosphate ⇌ Phosphatidylglycerophosphate dihexadecanoyl + CMP in the cytosol. Phosphatidylglycerol synthase (n-C16:0) (EC 2.7.8.5), no gene assigned.
- 0.005 Phosphatidylglycerophosphate ditetradecanoyl + 0.005 Phosphatidylglycerophosphate dihexadecanoyl + 0.005 Phosphatidylglycerol dioctadecanoyl + 0.005 Diglucosyl-1,2 dipalmitoylglycerol + 0.005 Diglucosyl-1,2 dimyristoylglycerol + 0.005 Monoglucosyl-1,2 dipalmitoylglycerol + 0.005 Monoglucosyl-1,2 dimyristoylglycerol → Lipid in the cytosol. Lipid composition, no gene assigned.
- H2O + 2-hexadecanoyl-sn-glycerol 3-phosphate ⇌ 2 H+ + Glycerol-3-phosphate + Palmitate in the cytosol. Lysophospholipase L2 (2-acylglycerophosphotidate, n-C16:0) (EC 3.1.1.5), no gene assigned.
- H2O + 2-octadecanoyl-sn-glycerol 3-phosphate ⇌ 2 H+ + Glycerol-3-phosphate + ocdca in the cytosol. Lysophospholipase L2 (2-acylglycerophosphotidate, n-C18:0) (EC 3.1.1.5), no gene assigned.
- Glycerol-3-phosphate + CDP-1,2-ditetradecanoylglycerol ⇌ Phosphatidylglycerophosphate ditetradecanoyl + CMP in the cytosol. Phosphatidylglycerol synthase (n-C14:0) (EC 2.7.8.5), no gene assigned.
- 1,2-dioctadecanoyl-sn-glycerol 3-phosphate + H2O ⇌ ocdca + 2-octadecanoyl-sn-glycerol 3-phosphate + H+ in the cytosol. Phospholipase A1 (phosphatidate, n-C18:0) (periplasm) (EC 3.1.1.32), no gene assigned.
- 1,2-dihexadecanoyl-sn-glycerol 3-phosphate + H2O ⇌ 2-hexadecanoyl-sn-glycerol 3-phosphate + H+ + Palmitate in the cytosol. Phospholipase A1 (phosphatidate, n-C16:0) (periplasm) (EC 3.1.1.32), no gene assigned.
- 8 NADH + PPi + AMP + 9 Acetyl-CoA + 9 H+ + 8 FADH2 → 8 H2O + ATP + 8 NAD + 9 CoA + 8 FAD + ocdca in the cytosol. Fatty acid oxidation (octadecanoate), no gene assigned.
- 1,2-Diacyl-sn-glycerol dihexadecanoyl + UDP-glucose ⇌ UDP + Monoglucosyl-1,2 dipalmitoylglycerol in the cytosol. palmitoyl-UDP-glucosyltransferase (monoglucosyl), no gene assigned.
- Monoglucosyl-1,2 dipalmitoylglycerol + UDP-glucose ⇌ Diglucosyl-1,2 dipalmitoylglycerol + UDP in the cytosol. palmitoyl-UDP-glucosyltransferase (diglucosyl), no gene assigned.
- L-Glutamine + Chorismate → Pyruvate + L-Glutamate + H+ + ABEE in the cytosol. para-aminobenzoate synthetase component II, no gene assigned.
- 0.005 BIOT + 0.005 PAN + 0.005 Pyridoxol + 0.005 Folate + 0.005 Nicotinamide + 0.005 ABEE + 0.005 Riboflavin + 0.005 Thiamin + 0.005 Co2+ + 0.005 Mn2+ + 0.005 Mg + 0.005 Na+ + 0.005 Ca2+ + 0.005 Fe2+ + 0.005 K+ + 0.005 Cl- + 0.005 Acetyl-CoA + 0.0005 CoA + 0.0005 FAD + 0.005 NAD + 0.005 NADH + 0.005 NADP + 0.005 NADPH + 0.005 ATP + 0.005 ADP + 0.5 Phosphate + 0.005 PPi + 0.005 GTP + 0.005 GDP → Cofactor Pool in the cytosol. Cofactor Pool, no gene assigned.
- UDP-glucose + 1,2-Diacyl-sn-glycerol ditetradecanoyl ⇌ UDP + Monoglucosyl-1,2 dimyristoylglycerol in the cytosol. myristoyl-UDP-glucosyltransferase (monoglucosyl), no gene assigned.
- Monoglucosyl-1,2 dimyristoylglycerol + UDP-glucose ⇌ Diglucosyl-1,2 dimyristoylglycerol + UDP in the cytosol. myristoyl-UDP-glucosyltransferase (diglucosyl), no gene assigned.
- 3 H2O + 3 NADPH + Selenide ⇌ 3 NADP + 10 H+ + Selenite in the cytosol. Hydrogen selenide:NADP+ oxidoreductase (EC 1.8.1.2), no gene assigned.
- CDP-1,2-dihexadecanoylglycerol + H2O ⇌ CMP + H+ + 1,2-dihexadecanoyl-sn-glycerol 3-phosphate in the cytosol. CDP-Diacylglycerol pyrophostatase (n-C16:0) (EC 3.6.1.26), no gene assigned.
- ATP + 1,2-Diacyl-sn-glycerol dihexadecanoyl ⇌ ADP + 1,2-dihexadecanoyl-sn-glycerol 3-phosphate in the cytosol. diacylglycerol kinase (n-C16:0) (EC 2.7.1.107), no gene assigned.
- 6 NADH + PPi + AMP + 7 Acetyl-CoA + 7 H+ + 6 FADH2 → Myristic acid + 6 H2O + ATP + 6 NAD + 7 CoA + 6 FAD in the cytosol. Fatty acid oxidation (tetradecanoate), no gene assigned.
- H2O [extracellular] + ATP [cytosol] + 2 K+ [extracellular] + 3 Na+ [extracellular] ⇌ 2 K+ [cytosol] + ADP [cytosol] + Phosphate [cytosol] + H+ [cytosol] + 3 Na+ [cytosol]. Sodium Pump (EC 3.6.3.9, 7.2.2.l), no gene assigned.
- 7 NADH + PPi + AMP + 8 Acetyl-CoA + 8 H+ + 7 FADH2 → 7 H2O + ATP + 7 NAD + 8 CoA + 7 FAD + Palmitate in the cytosol. Fatty acid oxidation (n-C16:0), no gene assigned.
- 0.5 CTP + 0.5 UTP + 2 ATP + 0.5 GTP + H2O → RNA transcription + 2 ADP + 2 Phosphate + PPi in the cytosol. RNA transcription, no gene assigned.
- dATP + 0.5 dCTP + TTP + 0.5 dGTP + 4 ATP + H2O → DNA replication + 4 ADP + 4 Phosphate + PPi in the cytosol. DNA replication, no gene assigned.
- 40 H2O + 40 ATP + N2 + 12 Reduced-ferredoxins ⇌ 40 ADP + 40 Phosphate + 2 NH3 + 26 H+ + 3 H2 + 12 Oxidized-ferredoxins in the cytosol. rxn41598_c (EC 1.18.6.2), no gene assigned.
- ATP + H2CO3 + Holo-[carboxylase] ⇌ Carboxybiotin-carboxyl-carrier protein + ADP + Phosphate + H+ in the cytosol. biotin carboxylase (EC 6.3.4.14), encoded by lte:JMUB4039_2052 or lte:JMUB4039_0438 or mhas:MHAS_00484.
- Acetyl-CoA + Carboxybiotin-carboxyl-carrier protein ⇌ Malonyl-CoA + Holo-[carboxylase] in the cytosol. Acetyl-Coa Carboxylase (Biotin-Dependent) (EC 6.4.1.2), encoded by lte:JMUB4039_1931 or lte:JMUB4039_1932.
- 2 Phosphatidylglycerol dioctadecanoyl ⇌ cardiolipin tetraoctadecanoyl + Glycerol in the cytosol. cardiolipin synthase (periplasmic, n-C18:0), no gene assigned.
- cardiolipin tetraoctadecanoyl + H2O ⇌ 1,2-dioctadecanoyl-sn-glycerol 3-phosphate + Phosphatidylglycerol dioctadecanoyl in the cytosol. cardiolipin hydrolase (periplasm, n-C18:0), no gene assigned.

Genes: non:NOS3756_29020, lte:JMUB4039_2306, roc:HF520_02550, apak:AP3564_18715, exu:ESP131_15680, fnu:FN0164, btn:BTF1_32901, cbol:CGC65_22710, sgy:Sgly_1501, lte:JMUB4039_0059, asb:RATSFB_0177, cth:Cthe_0605, lte:JMUB4039_1712, lhf:JCM16775_1545, lwd:JCM16777_2114, lhg:JMUB5056_1297, sof:NCTC11214_02786, lte:JMUB4039_0156, lte:JMUB4039_1714, lte:JMUB4039_0643, psf:PSE_3210, lte:JMUB4039_1729, lte:JMUB4039_1220, lte:JMUB4039_1219, lte:JMUB4039_1221, salh:HMF8227_00894, lte:JMUB4039_1347, lte:JMUB4039_1980, lte:JMUB4039_1862, ful:C4N20_15065, lte:JMUB4039_1674, cni:Calni_0967, hdi:HDIA_0030, mro:MROS_1678, lte:JMUB4039_1054, llm:llmg_2331, lte:JMUB4039_2052, lte:JMUB4039_0438, mhas:MHAS_00484, lhf:JCM16775_1400, lte:JMUB4039_0519, pmob:HG718_01310, xau:Xaut_1400, pla:Plav_3064, nde:NIDE0411, pbor:BSF38_00473, xfa:XF_2367, lte:JMUB4039_0124, lte:JMUB4039_0108, lte:JMUB4039_2136, lte:JMUB4039_0651, lte:JMUB4039_1145, lacy:A4V08_16565, lte:JMUB4039_1931, lte:JMUB4039_1932, vbl:L21SP4_02476, lte:JMUB4039_1102, lte:JMUB4039_0413, lhf:JCM16775_1012, lte:JMUB4039_0681, leo:AMK43_08075, bcz:BCE33L3128, lte:JMUB4039_1855, nth:Nther_0880, mbu:Mbur_1899, slac:SKTS_23530, mev:Metev_1159, asoc:CB4_03438, ddf:DEFDS_0740, dap:Dacet_1843, kst:KSMBR1_1896, lte:JMUB4039_0287, dal:Dalk_2742, lagg:B0E33_10030, lte:JMUB4039_2205, lte:JMUB4039_1562, hyf:DTO96_101282, lba:Lebu_0542, lba:Lebu_0541, hhy:Halhy_4875, strc:AA958_19955, ag:BAC00523